Metabolic pathways - Alteromonas australica DE170 (part 3 of 7)
KEGG pathway aaus01100
Organism: Alteromonas australica DE170 (Prokaryotes > Bacteria > other Gammaproteobacteria > Alteromonas)
Projected from a reference pathway through KEGG orthologs, so not all of it need apply to this organism.

De novo purine biosynthesis, PRPP + glutamine => IMP (module M00048, partly present):
2) 5-Phosphoribosylamine <=> 5'-Phosphoribosylglycinamide. ATP + 5-Phosphoribosylamine + Glycine <=> ADP + Orthophosphate + 5'-Phosphoribosylglycinamide (R04144, EC 6.3.4.13). Catalysed by phosphoribosylamine---glycine ligase: EP12_19295.
3) 5'-Phosphoribosylglycinamide <=> 5'-Phosphoribosyl-N-formylglycinamide. 10-Formyltetrahydrofolate + 5'-Phosphoribosylglycinamide <=> Tetrahydrofolate + 5'-Phosphoribosyl-N-formylglycinamide (R04325, EC 2.1.2.2). Catalysed by phosphoribosylglycinamide formyltransferase 1: EP12_05250.
4) 5'-Phosphoribosyl-N-formylglycinamide <=> 2-(Formamido)-N1-(5'-phosphoribosyl)acetamidine. ATP + 5'-Phosphoribosyl-N-formylglycinamide + L-Glutamine + H2O <=> ADP + Orthophosphate + 2-(Formamido)-N1-(5'-phosphoribosyl)acetamidine + L-Glutamate (R04463, EC 6.3.5.3). Catalysed by phosphoribosylformylglycinamidine synthase: EP12_04940.
5) 2-(Formamido)-N1-(5'-phosphoribosyl)acetamidine <=> Aminoimidazole ribotide. Reaction R04208. No gene is listed for this step.
6) Aminoimidazole ribotide <=> 5-Carboxyamino-1-(5-phospho-D-ribosyl)imidazole. ATP + Aminoimidazole ribotide + HCO3- <=> ADP + Orthophosphate + 5-Carboxyamino-1-(5-phospho-D-ribosyl)imidazole (R07404, EC 6.3.4.18). Catalysed by 5-(carboxyamino)imidazole ribonucleotide synthase: EP12_02690.
7) 5-Carboxyamino-1-(5-phospho-D-ribosyl)imidazole <=> 1-(5-Phospho-D-ribosyl)-5-amino-4-imidazolecarboxylate (R07405, EC 5.4.99.18). Catalysed by 5-(carboxyamino)imidazole ribonucleotide mutase: EP12_02685.
8) 1-(5-Phospho-D-ribosyl)-5-amino-4-imidazolecarboxylate <=> 1-(5'-Phosphoribosyl)-5-amino-4-(N-succinocarboxamide)-imidazole. ATP + 1-(5-Phospho-D-ribosyl)-5-amino-4-imidazolecarboxylate + L-Aspartate <=> ADP + Orthophosphate + 1-(5'-Phosphoribosyl)-5-amino-4-(N-succinocarboxamide)-imidazole (R04591, EC 6.3.2.6). Catalysed by phosphoribosylaminoimidazole-succinocarboxamide synthase: EP12_11245.
9) 1-(5'-Phosphoribosyl)-5-amino-4-(N-succinocarboxamide)-imidazole <=> 1-(5'-Phosphoribosyl)-5-amino-4-imidazolecarboxamide. 1-(5'-Phosphoribosyl)-5-amino-4-(N-succinocarboxamide)-imidazole <=> Fumarate + 1-(5'-Phosphoribosyl)-5-amino-4-imidazolecarboxamide (R04559, EC 4.3.2.2). Catalysed by adenylosuccinate lyase: EP12_09200.
10) 1-(5'-Phosphoribosyl)-5-amino-4-imidazolecarboxamide <=> 1-(5'-Phosphoribosyl)-5-formamido-4-imidazolecarboxamide. 10-Formyltetrahydrofolate + 1-(5'-Phosphoribosyl)-5-amino-4-imidazolecarboxamide <=> Tetrahydrofolate + 1-(5'-Phosphoribosyl)-5-formamido-4-imidazolecarboxamide (R04560, EC 2.1.2.3). Catalysed by phosphoribosylaminoimidazolecarboxamide formyltransferase / IMP cyclohydrolase: purH (EP12_19285).
11) 1-(5'-Phosphoribosyl)-5-formamido-4-imidazolecarboxamide <=> IMP. IMP + H2O <=> 1-(5'-Phosphoribosyl)-5-formamido-4-imidazolecarboxamide (R01127, EC 3.5.4.10). Catalysed by phosphoribosylaminoimidazolecarboxamide formyltransferase / IMP cyclohydrolase: purH.

Lysine biosynthesis, succinyl-DAP pathway, aspartate => lysine (module M00016, partly present):
1) L-Aspartate <=> 4-Phospho-L-aspartate. Reaction R00480 (EP12_03725, thrA), as in step 1 of module M00018.
2) 4-Phospho-L-aspartate <=> L-Aspartate 4-semialdehyde. Reaction R02291 (EP12_06980), as in step 2 of module M00018.
3) L-Aspartate 4-semialdehyde <=> (2S,4S)-4-Hydroxy-2,3,4,5-tetrahydrodipicolinate. L-Aspartate 4-semialdehyde + Pyruvate <=> (2S,4S)-4-Hydroxy-2,3,4,5-tetrahydrodipicolinate + H2O (R10147, EC 4.3.3.7). Catalysed by 4-hydroxy-tetrahydrodipicolinate synthase: EP12_11255.
4) (2S,4S)-4-Hydroxy-2,3,4,5-tetrahydrodipicolinate <=> 2,3,4,5-Tetrahydrodipicolinate. 2,3,4,5-Tetrahydrodipicolinate + NAD+ + H2O <=> (2S,4S)-4-Hydroxy-2,3,4,5-tetrahydrodipicolinate + NADH + H+ (R04198, EC 1.17.1.8). Catalysed by 4-hydroxy-tetrahydrodipicolinate reductase: EP12_07540. Alternatively: 2,3,4,5-Tetrahydrodipicolinate + NADP+ + H2O <=> (2S,4S)-4-Hydroxy-2,3,4,5-tetrahydrodipicolinate + NADPH + H+ (R04199, EC 1.17.1.8). Catalysed by 4-hydroxy-tetrahydrodipicolinate reductase: EP12_07540.
5) 2,3,4,5-Tetrahydrodipicolinate <=> N-Succinyl-2-L-amino-6-oxoheptanedioate. Succinyl-CoA + 2,3,4,5-Tetrahydrodipicolinate + H2O <=> CoA + N-Succinyl-2-L-amino-6-oxoheptanedioate (R04365, EC 2.3.1.117). Catalysed by 2,3,4,5-tetrahydropyridine-2,6-dicarboxylate N-succinyltransferase: dapD (EP12_04815).
6) N-Succinyl-2-L-amino-6-oxoheptanedioate <=> N-Succinyl-LL-2,6-diaminoheptanedioate. N-Succinyl-LL-2,6-diaminoheptanedioate + 2-Oxoglutarate <=> N-Succinyl-2-L-amino-6-oxoheptanedioate + L-Glutamate (R04475, EC 2.6.1.17). Catalysed by acetylornithine/N-succinyldiaminopimelate aminotransferase: EP12_02290.
7) N-Succinyl-LL-2,6-diaminoheptanedioate <=> LL-2,6-Diaminoheptanedioate. N-Succinyl-LL-2,6-diaminoheptanedioate + H2O <=> Succinate + LL-2,6-Diaminoheptanedioate (R02734, EC 3.5.1.18). Catalysed by succinyl-diaminopimelate desuccinylase: EP12_07895, EP12_13430.
8) LL-2,6-Diaminoheptanedioate <=> meso-2,6-Diaminoheptanedioate. Reaction R02735. No gene is listed for this step.
9) meso-2,6-Diaminoheptanedioate <=> L-Lysine. meso-2,6-Diaminoheptanedioate <=> L-Lysine + CO2 (R00451, EC 4.1.1.20). Catalysed by diaminopimelate decarboxylase: EP12_01005.

Histidine biosynthesis, PRPP => histidine (module M00026, partly present):
1) 5-Phospho-alpha-D-ribose 1-diphosphate <=> 1-(5-Phospho-D-ribosyl)-ATP. 1-(5-Phospho-D-ribosyl)-ATP + Diphosphate <=> ATP + 5-Phospho-alpha-D-ribose 1-diphosphate (R01071, EC 2.4.2.17). Catalysed by ATP phosphoribosyltransferase: hisG (EP12_12885).
2) 1-(5-Phospho-D-ribosyl)-ATP <=> Phosphoribosyl-AMP. 1-(5-Phospho-D-ribosyl)-ATP + H2O <=> Phosphoribosyl-AMP + Diphosphate (R04035, EC 3.6.1.31). Catalysed by phosphoribosyl-AMP cyclohydrolase / phosphoribosyl-ATP pyrophosphohydrolase: EP12_12920.
3) Phosphoribosyl-AMP <=> 5-(5-Phospho-D-ribosylaminoformimino)-1-(5-phosphoribosyl)-imidazole-4-carboxamide. Phosphoribosyl-AMP + H2O <=> 5-(5-Phospho-D-ribosylaminoformimino)-1-(5-phosphoribosyl)-imidazole-4-carboxamide (R04037, EC 3.5.4.19). Catalysed by phosphoribosyl-AMP cyclohydrolase / phosphoribosyl-ATP pyrophosphohydrolase: EP12_12920.
4) 5-(5-Phospho-D-ribosylaminoformimino)-1-(5-phosphoribosyl)-imidazole-4-carboxamide <=> N-(5'-Phospho-D-1'-ribulosylformimino)-5-amino-1-(5''-phospho-D-ribosyl)-4-imidazolecarboxamide (R04640, EC 5.3.1.16). Catalysed by phosphoribosylformimino-5-aminoimidazole carboxamide ribotide isomerase: EP12_12910.
5) N-(5'-Phospho-D-1'-ribulosylformimino)-5-amino-1-(5''-phospho-D-ribosyl)-4-imidazolecarboxamide <=> D-erythro-1-(Imidazol-4-yl)glycerol 3-phosphate. N-(5'-Phospho-D-1'-ribulosylformimino)-5-amino-1-(5''-phospho-D-ribosyl)-4-imidazolecarboxamide + L-Glutamine <=> D-erythro-1-(Imidazol-4-yl)glycerol 3-phosphate + 1-(5'-Phosphoribosyl)-5-amino-4-imidazolecarboxamide + L-Glutamate (R04558, EC 4.3.2.10). Catalysed by imidazole glycerol-phosphate synthase subunit HisF: EP12_12915.
6) D-erythro-1-(Imidazol-4-yl)glycerol 3-phosphate <=> 3-(Imidazol-4-yl)-2-oxopropyl phosphate. D-erythro-1-(Imidazol-4-yl)glycerol 3-phosphate <=> 3-(Imidazol-4-yl)-2-oxopropyl phosphate + H2O (R03457, EC 4.2.1.19). Catalysed by imidazoleglycerol-phosphate dehydratase / histidinol-phosphatase: EP12_12900.
7) 3-(Imidazol-4-yl)-2-oxopropyl phosphate <=> L-Histidinol phosphate. L-Histidinol phosphate + 2-Oxoglutarate <=> 3-(Imidazol-4-yl)-2-oxopropyl phosphate + L-Glutamate (R03243, EC 2.6.1.9). Catalysed by histidinol-phosphate aminotransferase: EP12_11905, EP12_16455.
8) L-Histidinol phosphate <=> L-Histidinol. L-Histidinol phosphate + H2O <=> L-Histidinol + Orthophosphate (R03013, EC 3.1.3.15). Catalysed by imidazoleglycerol-phosphate dehydratase / histidinol-phosphatase: EP12_12900.
9) L-Histidinol <=> L-Histidinal. Reaction R03012. No gene is listed for this step.
10) L-Histidinal <=> L-Histidine. Reaction R01163. No gene is listed for this step.

Heme biosynthesis, plants and bacteria, glutamate => heme (module M00121, partly present):
1) L-Glutamate <=> L-Glutamyl-tRNA(Glu). Reaction R05578. No gene is listed for this step.
2) L-Glutamyl-tRNA(Glu) <=> (S)-4-Amino-5-oxopentanoate. Reaction R04109. No gene is listed for this step.
3) (S)-4-Amino-5-oxopentanoate <=> 5-Aminolevulinate. 5-Aminolevulinate <=> (S)-4-Amino-5-oxopentanoate (R02272, EC 5.4.3.8). Catalysed by glutamate-1-semialdehyde 2,1-aminomutase: EP12_02230.
4) 5-Aminolevulinate <=> Porphobilinogen. 2 5-Aminolevulinate <=> Porphobilinogen + 2 H2O (R00036, EC 4.2.1.24). Catalysed by porphobilinogen synthase: EP12_02640.
5) Porphobilinogen <=> Hydroxymethylbilane. 4 Porphobilinogen + H2O <=> Hydroxymethylbilane + 4 Ammonia (R00084, EC 2.5.1.61). Catalysed by hydroxymethylbilane synthase: EP12_00625.
6) Hydroxymethylbilane <=> Uroporphyrinogen III. Hydroxymethylbilane <=> Uroporphyrinogen III + H2O (R03165, EC 4.2.1.75). Catalysed by uroporphyrinogen-III synthase: EP12_00620.
7) Uroporphyrinogen III <=> Coproporphyrinogen III. Reaction R03197. No gene is listed for this step.
8) Coproporphyrinogen III <=> Protoporphyrinogen IX. Coproporphyrinogen III + Oxygen <=> Protoporphyrinogen IX + 2 CO2 + 2 H2O (R03220, EC 1.3.3.3). Catalysed by coproporphyrinogen III oxidase: EP12_00130. Alternatively: Coproporphyrinogen III + 2 S-Adenosyl-L-methionine <=> Protoporphyrinogen IX + 2 CO2 + 2 L-Methionine + 2 5'-Deoxyadenosine (R06895, EC 1.3.98.3). Catalysed by oxygen-independent coproporphyrinogen III oxidase: EP12_11835.
9) Protoporphyrinogen IX <=> Protoporphyrin. Protoporphyrinogen IX + 3 Acceptor <=> Protoporphyrin + 3 Reduced acceptor (R12605, EC 1.3.99.-). Catalysed by protoporphyrinogen IX oxidase: EP12_15790.
10) Protoporphyrin <=> Heme. Protoporphyrin + Fe2+ <=> Heme + 2 H+ (R00310, EC 4.98.1.1). Catalysed by protoporphyrin/coproporphyrin ferrochelatase: hemH (EP12_18275).

Photorespiration (module M00532, partly present):
1) D-Ribulose 1,5-bisphosphate <=> 2-Phosphoglycolate + 3-Phospho-D-glycerate. Reaction R03140. No gene is listed for this step.
2) 2-Phosphoglycolate <=> Glycolate. 2-Phosphoglycolate + H2O <=> Glycolate + Orthophosphate (R01334, EC 3.1.3.18). Catalysed by phosphoglycolate phosphatase: EP12_11415.
3) Glycolate + Oxygen <=> Glyoxylate + Hydrogen peroxide. Reaction R00475. No gene is listed for this step.
4) Hydrogen peroxide => Oxygen. 2 Hydrogen peroxide <=> Oxygen + 2 H2O (R00009, EC 1.11.1.6). Catalysed by catalase: EP12_02395, EP12_06995, EP12_17145.
5) From the product of step 3: Glyoxylate + L-Glutamate <=> 2-Oxoglutarate + Glycine. Glycine + 2-Oxoglutarate <=> Glyoxylate + L-Glutamate (R00372, EC 2.6.1.44). Catalysed by alanine-glyoxylate transaminase / serine-glyoxylate transaminase / serine-pyruvate transaminase: EP12_10230.
  Alternative to step 5: Glyoxylate <=> Glycine. L-Alanine + Glyoxylate <=> Pyruvate + Glycine (R00369, EC 2.6.1.44). Catalysed by alanine-glyoxylate transaminase / serine-glyoxylate transaminase / serine-pyruvate transaminase: EP12_10230.
6) Glycine <=> L-Serine. 5,10-Methylenetetrahydrofolate + Glycine + H2O <=> Tetrahydrofolate + L-Serine (R00945, EC 2.1.2.1). Catalysed by glycine hydroxymethyltransferase: glyA (EP12_13195).
7) L-Serine + Glyoxylate <=> Hydroxypyruvate + Glycine (R00588, EC 2.6.1.45). Catalysed by alanine-glyoxylate transaminase / serine-glyoxylate transaminase / serine-pyruvate transaminase: EP12_10230.
8) Hydroxypyruvate <=> D-Glycerate. D-Glycerate + NAD+ <=> Hydroxypyruvate + NADH + H+ (R01388, EC 1.1.1.29). Catalysed by glycerate dehydrogenase: EP12_19725.
9) D-Glycerate <=> 3-Phospho-D-glycerate. ATP + D-Glycerate <=> ADP + 3-Phospho-D-glycerate (R01514, EC 2.7.1.31). Catalysed by D-glycerate 3-kinase: EP12_11395.
10) From the product of step 7: Glycine <=> Ammonia. Reaction R01221 (EP12_14750, EP12_14860, gcvT, EP12_14755), as in step 4 of module M00621.

Thiamine biosynthesis, prokaryotes, AIR (+ DXP/tyrosine) => TMP/TPP (module M00127, partly present):
1) Sulfur-carrier protein <=> Adenylyl-[sulfur-carrier protein]. Sulfur-carrier protein + ATP <=> Adenylyl-[sulfur-carrier protein] + Diphosphate (R07459, EC 2.7.7.73). Catalysed by sulfur carrier protein ThiS adenylyltransferase: EP12_00505.
2) Adenylyl-[sulfur-carrier protein] <=> Thiocarboxy-[sulfur-carrier protein]. Reaction R07461. No gene is listed for this step.
3) New starting compound: L-Tyrosine <=> Iminoglycine. L-Tyrosine + S-Adenosyl-L-methionine + Reduced acceptor <=> Iminoglycine + 4-Cresol + 5'-Deoxyadenosine + L-Methionine + Acceptor (R10246, EC 4.1.99.19). Catalysed by 2-iminoacetate synthase: thiH (EP12_00490).
4) 1-Deoxy-D-xylulose 5-phosphate + Iminoglycine + Thiocarboxy-[sulfur-carrier protein] <=> 2-[(2R,5Z)-2-Carboxy-4-methylthiazol-5(2H)-ylidene]ethyl phosphate. 1-Deoxy-D-xylulose 5-phosphate + Iminoglycine + Thiocarboxy-[sulfur-carrier protein] <=> 2-[(2R,5Z)-2-Carboxy-4-methylthiazol-5(2H)-ylidene]ethyl phosphate + Sulfur-carrier protein + 2 H2O (R10247, EC 2.8.1.10). Catalysed by thiazole synthase: EP12_00495.
5) 2-[(2R,5Z)-2-Carboxy-4-methylthiazol-5(2H)-ylidene]ethyl phosphate <=> 2-(2-Carboxy-4-methylthiazol-5-yl)ethyl phosphate. Reaction R09977. No gene is listed for this step.
6) New starting compound: Aminoimidazole ribotide <=> 4-Amino-2-methyl-5-(phosphooxymethyl)pyrimidine. Aminoimidazole ribotide + S-Adenosyl-L-methionine <=> 4-Amino-2-methyl-5-(phosphooxymethyl)pyrimidine + 5'-Deoxyadenosine + L-Methionine + Formate + CO (R03472, EC 4.1.99.17). Catalysed by phosphomethylpyrimidine synthase: EP12_00515.
7) 4-Amino-2-methyl-5-(phosphooxymethyl)pyrimidine <=> 4-Amino-5-hydroxymethyl-2-methylpyrimidine diphosphate. ATP + 4-Amino-2-methyl-5-(phosphooxymethyl)pyrimidine <=> ADP + 4-Amino-5-hydroxymethyl-2-methylpyrimidine diphosphate (R04509, EC 2.7.4.7). Catalysed by hydroxymethylpyrimidine kinase / phosphomethylpyrimidine kinase / thiamine-phosphate diphosphorylase: EP12_00510.
8) 4-Amino-5-hydroxymethyl-2-methylpyrimidine diphosphate + 2-(2-Carboxy-4-methylthiazol-5-yl)ethyl phosphate <=> Thiamin monophosphate. 4-Amino-5-hydroxymethyl-2-methylpyrimidine diphosphate + 2-(2-Carboxy-4-methylthiazol-5-yl)ethyl phosphate <=> Thiamin monophosphate + Diphosphate + CO2 (R10712, EC 2.5.1.3). Catalysed by hydroxymethylpyrimidine kinase / phosphomethylpyrimidine kinase / thiamine-phosphate diphosphorylase: EP12_00510.
9) Thiamin monophosphate <=> Thiamin diphosphate. ATP + Thiamin monophosphate <=> ADP + Thiamin diphosphate (R00617, EC 2.7.4.16). Catalysed by thiamine-monophosphate kinase: EP12_13160.

C5 isoprenoid biosynthesis, non-mevalonate pathway (module M00096, partly present):
1) D-Glyceraldehyde 3-phosphate + Pyruvate <=> 1-Deoxy-D-xylulose 5-phosphate. Pyruvate + D-Glyceraldehyde 3-phosphate <=> 1-Deoxy-D-xylulose 5-phosphate + CO2 (R05636, EC 2.2.1.7). Catalysed by 1-deoxy-D-xylulose-5-phosphate synthase: EP12_13150.
2) 1-Deoxy-D-xylulose 5-phosphate <=> 2-C-Methyl-D-erythritol 4-phosphate. Reaction R05688. No gene is listed for this step.
3) 2-C-Methyl-D-erythritol 4-phosphate <=> 4-(Cytidine 5'-diphospho)-2-C-methyl-D-erythritol. 2-C-Methyl-D-erythritol 4-phosphate + CTP <=> 4-(Cytidine 5'-diphospho)-2-C-methyl-D-erythritol + Diphosphate (R05633, EC 2.7.7.60). Catalysed by 2-C-methyl-D-erythritol 4-phosphate cytidylyltransferase: EP12_03070.
4) 4-(Cytidine 5'-diphospho)-2-C-methyl-D-erythritol <=> 2-Phospho-4-(cytidine 5'-diphospho)-2-C-methyl-D-erythritol. 4-(Cytidine 5'-diphospho)-2-C-methyl-D-erythritol + ATP <=> 2-Phospho-4-(cytidine 5'-diphospho)-2-C-methyl-D-erythritol + ADP (R05634, EC 2.7.1.148). Catalysed by 4-diphosphocytidyl-2-C-methyl-D-erythritol kinase: EP12_07760.
5) 2-Phospho-4-(cytidine 5'-diphospho)-2-C-methyl-D-erythritol <=> 2-C-Methyl-D-erythritol 2,4-cyclodiphosphate. 2-Phospho-4-(cytidine 5'-diphospho)-2-C-methyl-D-erythritol <=> 2-C-Methyl-D-erythritol 2,4-cyclodiphosphate + CMP (R05637, EC 4.6.1.12). Catalysed by 2-C-methyl-D-erythritol 2,4-cyclodiphosphate synthase: ispF (EP12_03065).
6) 2-C-Methyl-D-erythritol 2,4-cyclodiphosphate <=> 1-Hydroxy-2-methyl-2-butenyl 4-diphosphate. 2-C-Methyl-D-erythritol 2,4-cyclodiphosphate + 2 Reduced ferredoxin <=> 1-Hydroxy-2-methyl-2-butenyl 4-diphosphate + H2O + 2 Oxidized ferredoxin (R08689, EC 1.17.7.1). Catalysed by (E)-4-hydroxy-3-methylbut-2-enyl-diphosphate synthase: EP12_13575. Alternatively: 1-Hydroxy-2-methyl-2-butenyl 4-diphosphate + H2O + Oxidized flavodoxin <=> 2-C-Methyl-D-erythritol 2,4-cyclodiphosphate + Reduced flavodoxin (R10859, EC 1.17.7.3). Catalysed by (E)-4-hydroxy-3-methylbut-2-enyl-diphosphate synthase: EP12_13575.
7) 1-Hydroxy-2-methyl-2-butenyl 4-diphosphate <=> Isopentenyl diphosphate. 1-Hydroxy-2-methyl-2-butenyl 4-diphosphate + 2 Reduced ferredoxin + 2 H+ <=> Isopentenyl diphosphate + 2 Oxidized ferredoxin + H2O (R05884, EC 1.17.7.4). Catalysed by 4-hydroxy-3-methylbut-2-en-1-yl diphosphate reductase: ispH (EP12_13380).
8) Isopentenyl diphosphate <=> Dimethylallyl diphosphate. Reaction R01123. No gene is listed for this step.

Siroheme biosynthesis, glutamyl-tRNA => siroheme (module M00846, partly present):
1) L-Glutamyl-tRNA(Glu) <=> (S)-4-Amino-5-oxopentanoate. Reaction R04109. No gene is listed for this step.
2) (S)-4-Amino-5-oxopentanoate <=> 5-Aminolevulinate. Reaction R02272 (EP12_02230), as in step 3 of module M00121.
3) 5-Aminolevulinate <=> Porphobilinogen. Reaction R00036 (EP12_02640), as in step 4 of module M00121.
4) Porphobilinogen <=> Hydroxymethylbilane. Reaction R00084 (EP12_00625), as in step 5 of module M00121.
5) Hydroxymethylbilane <=> Uroporphyrinogen III. Reaction R03165 (EP12_00620), as in step 6 of module M00121.
6) Uroporphyrinogen III <=> Precorrin 2. 2 S-Adenosyl-L-methionine + Uroporphyrinogen III <=> 2 S-Adenosyl-L-homocysteine + Precorrin 2 (R03194, EC 2.1.1.107). Catalysed by uroporphyrin-III C-methyltransferase / precorrin-2 dehydrogenase / sirohydrochlorin ferrochelatase: EP12_03220; uroporphyrin-III C-methyltransferase: EP12_03385; uroporphyrin-III C-methyltransferase: EP12_00615.
7) Precorrin 2 <=> Sirohydrochlorin. Precorrin 2 + NAD+ <=> Sirohydrochlorin + NADH + H+ (R03947, EC 1.3.1.76). Catalysed by uroporphyrin-III C-methyltransferase / precorrin-2 dehydrogenase / sirohydrochlorin ferrochelatase: EP12_03220.
8) Sirohydrochlorin <=> Siroheme. Siroheme + 2 H+ <=> Fe2+ + Sirohydrochlorin (R02864, EC 4.99.1.4). Catalysed by uroporphyrin-III C-methyltransferase / precorrin-2 dehydrogenase / sirohydrochlorin ferrochelatase: EP12_03220.

PreQ1 biosynthesis, GTP => 7-Aminomethyl-7-deazaguanine (module M00988, partly present):
1) GTP <=> Formamidopyrimidine nucleoside triphosphate. Reaction R00428 (folE), as in step 1 of module M00126.
2) Formamidopyrimidine nucleoside triphosphate <=> 2,5-Diaminopyrimidine nucleoside triphosphate. Reaction R05046 (folE), as in step 2 of module M00126.
3) 2,5-Diaminopyrimidine nucleoside triphosphate <=> 2,5-Diamino-6-(5'-triphosphoryl-3',4'-trihydroxy-2'-oxopentyl)-amino-4-oxopyrimidine. Reaction R05048 (folE), as in step 3 of module M00126.
4) 2,5-Diamino-6-(5'-triphosphoryl-3',4'-trihydroxy-2'-oxopentyl)-amino-4-oxopyrimidine <=> 7,8-Dihydroneopterin 3'-triphosphate. Reaction R04639 (folE), as in step 4 of module M00126.
5) 7,8-Dihydroneopterin 3'-triphosphate <=> 6-Carboxy-5,6,7,8-tetrahydropterin. Reaction R09959. No gene is listed for this step.
6) 6-Carboxy-5,6,7,8-tetrahydropterin <=> 7-Carboxy-7-carbaguanine. 6-Carboxy-5,6,7,8-tetrahydropterin <=> 7-Carboxy-7-carbaguanine + Ammonia (R10002, EC 4.3.99.3). Catalysed by 7-carboxy-7-deazaguanine synthase: EP12_06205.
7) 7-Carboxy-7-carbaguanine <=> 7-Cyano-7-carbaguanine. 2 ATP + Ammonia + 7-Carboxy-7-carbaguanine <=> 2 AMP + 2 Diphosphate + 7-Cyano-7-carbaguanine (R09978, EC 6.3.4.20). Catalysed by 7-cyano-7-deazaguanine synthase: EP12_06200.
8) 7-Cyano-7-carbaguanine <=> 7-Aminomethyl-7-carbaguanine. 7-Aminomethyl-7-carbaguanine + 2 NADP+ <=> 7-Cyano-7-carbaguanine + 2 NADPH + 2 H+ (R07605, EC 1.7.1.13). Catalysed by 7-cyano-7-deazaguanine reductase: queF (EP12_04720).

Methylcitrate cycle (module M00982, partly present):
1) Oxaloacetate + Propanoyl-CoA <=> 2-Methylcitrate. 2-Methylcitrate + CoA <=> Propanoyl-CoA + Oxaloacetate + H2O (R00931, EC 2.3.3.5). Catalysed by 2-methylcitrate synthase: EP12_15475.
2) 2-Methylcitrate <=> 2-Methyl-trans-aconitate. Reaction R11263. No gene is listed for this step.
3) 2-Methyl-trans-aconitate <=> (Z)-But-2-ene-1,2,3-tricarboxylate (R11264, EC 5.3.3.-). Catalysed by 2-methylaconitate isomerase: EP12_15485.
4) (Z)-But-2-ene-1,2,3-tricarboxylate <=> (2S,3R)-3-Hydroxybutane-1,2,3-tricarboxylate. (2S,3R)-3-Hydroxybutane-1,2,3-tricarboxylate <=> (Z)-But-2-ene-1,2,3-tricarboxylate + H2O (R04425, EC 4.2.1.99). Catalysed by aconitate hydratase 2 / 2-methylisocitrate dehydratase: EP12_03700, EP12_03715; aconitate hydratase A / 2-methylisocitrate dehydratase: acnA.
5) (2S,3R)-3-Hydroxybutane-1,2,3-tricarboxylate <=> Succinate. (2S,3R)-3-Hydroxybutane-1,2,3-tricarboxylate <=> Pyruvate + Succinate (R00409, EC 4.1.3.30). Catalysed by isocitrate/methylisocitrate lyase: EP12_13760; methylisocitrate lyase: prpB (EP12_15470).
6) Succinate <=> Fumarate. Reaction R02164 (sdhA, sdhB, EP12_09710, sdhD), as in step 8 of module M00009.
7) Fumarate <=> (S)-Malate. Reaction R01082 (EP12_10160, aspA), as in step 9 of module M00009.
8) (S)-Malate <=> Oxaloacetate. Reaction R00342 (EP12_16995), as in step 10 of module M00009.

KDO2-lipid A biosynthesis, Raetz pathway, LpxL-LpxM type (module M00060, partly present):
1) UDP-N-acetyl-alpha-D-glucosamine <=> UDP-3-O-(3-hydroxytetradecanoyl)-N-acetylglucosamine. (3R)-3-Hydroxytetradecanoyl-[acyl-carrier protein] + UDP-N-acetyl-alpha-D-glucosamine <=> Acyl-carrier protein + UDP-3-O-(3-hydroxytetradecanoyl)-N-acetylglucosamine (R04567, EC 2.3.1.129). Catalysed by UDP-N-acetylglucosamine acyltransferase: EP12_04885.
2) UDP-3-O-(3-hydroxytetradecanoyl)-N-acetylglucosamine <=> UDP-3-O-(3-hydroxytetradecanoyl)-D-glucosamine. UDP-3-O-(3-hydroxytetradecanoyl)-N-acetylglucosamine + H2O <=> UDP-3-O-(3-hydroxytetradecanoyl)-D-glucosamine + Acetate (R04587, EC 3.5.1.108). Catalysed by UDP-3-O-[3-hydroxymyristoyl] N-acetylglucosamine deacetylase: lpxC (EP12_14990).
3) UDP-3-O-(3-hydroxytetradecanoyl)-D-glucosamine <=> UDP-2,3-bis(3-hydroxytetradecanoyl)glucosamine. UDP-3-O-(3-hydroxytetradecanoyl)-D-glucosamine + (3R)-3-Hydroxytetradecanoyl-[acyl-carrier protein] <=> UDP-2,3-bis(3-hydroxytetradecanoyl)glucosamine + Acyl-carrier protein (R04550, EC 2.3.1.191). Catalysed by UDP-3-O-[3-hydroxymyristoyl] glucosamine N-acyltransferase: EP12_13200.
4) UDP-2,3-bis(3-hydroxytetradecanoyl)glucosamine <=> Lipid X. UDP-2,3-bis(3-hydroxytetradecanoyl)glucosamine + H2O <=> UMP + Lipid X (R04549, EC 3.6.1.54). Catalysed by UDP-2,3-diacylglucosamine hydrolase: EP12_12530.
5) UDP-2,3-bis(3-hydroxytetradecanoyl)glucosamine + Lipid X <=> Lipid A disaccharide. UDP-2,3-bis(3-hydroxytetradecanoyl)glucosamine + Lipid X <=> UDP + Lipid A disaccharide (R04606, EC 2.4.1.182). Catalysed by lipid-A-disaccharide synthase: EP12_04890.
6) Lipid A disaccharide <=> 2,3,2'3'-Tetrakis(3-hydroxytetradecanoyl)-D-glucosaminyl-1,6-beta-D-glucosamine 1,4'-bisphosphate. Reaction R04657. No gene is listed for this step.
7) 2,3,2'3'-Tetrakis(3-hydroxytetradecanoyl)-D-glucosaminyl-1,6-beta-D-glucosamine 1,4'-bisphosphate <=> 3-Deoxy-D-manno-octulosonyl-lipid IV(A). Reaction R04658. No gene is listed for this step.
8) 3-Deoxy-D-manno-octulosonyl-lipid IV(A) <=> KDO2-lipid IVA. Reaction R05074. No gene is listed for this step.
9) KDO2-lipid IVA <=> Lauroyl-KDO2-lipid IV(A). Dodecanoyl-[acyl-carrier protein] + KDO2-lipid IVA <=> Lauroyl-KDO2-lipid IV(A) + Acyl-carrier protein (R05146, EC 2.3.1.241). Catalysed by Kdo2-lipid IVA lauroyltransferase/acyltransferase: EP12_14005.
10) Lauroyl-KDO2-lipid IV(A) <=> KDO2-lipid A. Reaction R05075. No gene is listed for this step.

Pyridoxal phosphate biosynthesis, erythrose-4P => pyridoxal-P (module M00124, partly present):
1) D-Erythrose 4-phosphate <=> 4-Phospho-D-erythronate. D-Erythrose 4-phosphate + NAD+ + H2O <=> 4-Phospho-D-erythronate + NADH + H+ (R01825, EC 1.2.1.72). Catalysed by D-erythrose 4-phosphate dehydrogenase: gapA (EP12_04130).
2) 4-Phospho-D-erythronate <=> 2-Oxo-3-hydroxy-4-phosphobutanoate. Reaction R04210. No gene is listed for this step.
3) 2-Oxo-3-hydroxy-4-phosphobutanoate <=> O-Phospho-4-hydroxy-L-threonine. O-Phospho-4-hydroxy-L-threonine + 2-Oxoglutarate <=> 2-Oxo-3-hydroxy-4-phosphobutanoate + L-Glutamate (R05085, EC 2.6.1.52). Catalysed by phosphoserine aminotransferase: EP12_11180.
4) O-Phospho-4-hydroxy-L-threonine <=> 2-Amino-3-oxo-4-phosphonooxybutyrate. O-Phospho-4-hydroxy-L-threonine + NAD+ <=> 2-Amino-3-oxo-4-phosphonooxybutyrate + NADH + H+ (R05681, EC 1.1.1.262). Catalysed by 4-hydroxythreonine-4-phosphate dehydrogenase: EP12_03750.
5) 2-Amino-3-oxo-4-phosphonooxybutyrate <=> 3-Amino-2-oxopropyl phosphate. 2-Amino-3-oxo-4-phosphonooxybutyrate <=> 3-Amino-2-oxopropyl phosphate + CO2 (R07406, EC 1.1.1.262). Catalysed by 4-hydroxythreonine-4-phosphate dehydrogenase: EP12_03750.
6) 3-Amino-2-oxopropyl phosphate <=> Pyridoxine phosphate. 3-Amino-2-oxopropyl phosphate + 1-Deoxy-D-xylulose 5-phosphate <=> Pyridoxine phosphate + Orthophosphate + 2 H2O (R05838, EC 2.6.99.2). Catalysed by pyridoxine 5-phosphate synthase: EP12_03800.
7) Pyridoxine phosphate <=> Pyridoxal phosphate. Pyridoxine phosphate + Oxygen <=> Hydrogen peroxide + Pyridoxal phosphate (R00278, EC 1.4.3.5). Catalysed by pyridoxamine 5'-phosphate oxidase: EP12_11765, EP12_13240.

Pimeloyl-ACP biosynthesis, BioC-BioH pathway, malonyl-ACP => pimeloyl-ACP (module M00572, partly present):
1) Malonyl-[acyl-carrier protein] <=> Malonyl-[acp] methyl ester. Reaction R09543. No gene is listed for this step.
2) Malonyl-[acp] methyl ester <=> 3-Ketoglutaryl-[acp] methyl ester. Malonyl-[acp] methyl ester + Malonyl-[acyl-carrier protein] <=> 3-Ketoglutaryl-[acp] methyl ester + CO2 + Acyl-carrier protein (R10115, EC 2.3.1.179, 2.3.1.41). Catalysed by 3-oxoacyl-[acyl-carrier-protein] synthase I: EP12_12635; 3-oxoacyl-[acyl-carrier-protein] synthase II: EP12_08750.
3) 3-Ketoglutaryl-[acp] methyl ester <=> 3-Hydroxyglutaryl-[acp] methyl ester. 3-Ketoglutaryl-[acp] methyl ester + NADPH + H+ <=> 3-Hydroxyglutaryl-[acp] methyl ester + NADP+ (R10116, EC 1.1.1.100). Catalysed by 3-oxoacyl-[acyl-carrier protein] reductase: EP12_05130, fabG, EP12_16270.
4) 3-Hydroxyglutaryl-[acp] methyl ester <=> Enoylglutaryl-[acp] methyl ester. 3-Hydroxyglutaryl-[acp] methyl ester <=> Enoylglutaryl-[acp] methyl ester + H2O (R10117, EC 4.2.1.59). Catalysed by 3-hydroxyacyl-[acyl-carrier-protein] dehydratase: EP12_04880.
5) Enoylglutaryl-[acp] methyl ester <=> Glutaryl-[acp] methyl ester. Reaction R10118. No gene is listed for this step.
6) Glutaryl-[acp] methyl ester <=> 3-Ketopimeloyl-[acp] methyl ester. Glutaryl-[acp] methyl ester + Malonyl-[acyl-carrier protein] <=> 3-Ketopimeloyl-[acp] methyl ester + CO2 + Acyl-carrier protein (R10119, EC 2.3.1.179, 2.3.1.41). Catalysed by 3-oxoacyl-[acyl-carrier-protein] synthase I: EP12_12635; 3-oxoacyl-[acyl-carrier-protein] synthase II: EP12_08750.
7) 3-Ketopimeloyl-[acp] methyl ester <=> 3-Hydroxypimeloyl-[acp] methyl ester. 3-Ketopimeloyl-[acp] methyl ester + NADPH + H+ <=> 3-Hydroxypimeloyl-[acp] methyl ester + NADP+ (R10120, EC 1.1.1.100). Catalysed by 3-oxoacyl-[acyl-carrier protein] reductase: EP12_05130, fabG, EP12_16270.
8) 3-Hydroxypimeloyl-[acp] methyl ester <=> Enoylpimeloyl-[acp] methyl ester. 3-Hydroxypimeloyl-[acp] methyl ester <=> Enoylpimeloyl-[acp] methyl ester + H2O (R10121, EC 4.2.1.59). Catalysed by 3-hydroxyacyl-[acyl-carrier-protein] dehydratase: EP12_04880.
9) Enoylpimeloyl-[acp] methyl ester <=> Pimeloyl-[acyl-carrier protein] methyl ester. Reaction R10122. No gene is listed for this step.
10) Pimeloyl-[acyl-carrier protein] methyl ester <=> Pimeloyl-[acyl-carrier protein]. Reaction R09725. No gene is listed for this step.

Arginine biosynthesis, glutamate => acetylcitrulline => arginine (module M00845, partly present):
1) L-Glutamate <=> N-Acetyl-L-glutamate. Acetyl-CoA + L-Glutamate <=> CoA + N-Acetyl-L-glutamate (R00259, EC 2.3.1.1). Catalysed by amino-acid N-acetyltransferase: EP12_02420.
2) N-Acetyl-L-glutamate <=> N-Acetyl-L-glutamate 5-phosphate. ATP + N-Acetyl-L-glutamate <=> ADP + N-Acetyl-L-glutamate 5-phosphate (R02649, EC 2.7.2.8). Catalysed by acetylglutamate kinase: EP12_02440.
3) N-Acetyl-L-glutamate 5-phosphate <=> N-Acetyl-L-glutamate 5-semialdehyde. N-Acetyl-L-glutamate 5-semialdehyde + Orthophosphate + NADP+ <=> N-Acetyl-L-glutamate 5-phosphate + NADPH + H+ (R03443, EC 1.2.1.38). Catalysed by N-acetyl-gamma-glutamyl-phosphate reductase: EP12_02445.
4) N-Acetyl-L-glutamate 5-semialdehyde <=> N-Acetylornithine. N-Acetylornithine + 2-Oxoglutarate <=> N-Acetyl-L-glutamate 5-semialdehyde + L-Glutamate (R02283, EC 2.6.1.11). Catalysed by acetylornithine/N-succinyldiaminopimelate aminotransferase: EP12_02290.
5) N-Acetylornithine + Carbamoyl phosphate <=> N-Acetyl-L-citrulline. Reaction R07245. No gene is listed for this step.
6) N-Acetyl-L-citrulline <=> L-Citrulline. Reaction R09107. No gene is listed for this step.
7) L-Citrulline + L-Aspartate <=> N-(L-Arginino)succinate. Reaction R01954 (EP12_02430), as in step 2 of module M00844.
8) N-(L-Arginino)succinate <=> L-Arginine + Fumarate. Reaction R01086 (EP12_02425), as in step 3 of module M00844.

Shikimate pathway, phosphoenolpyruvate + erythrose-4P => chorismate (module M00022, partly present):
1) Phosphoenolpyruvate + D-Erythrose 4-phosphate <=> 2-Dehydro-3-deoxy-D-arabino-heptonate 7-phosphate. Phosphoenolpyruvate + D-Erythrose 4-phosphate + H2O <=> 2-Dehydro-3-deoxy-D-arabino-heptonate 7-phosphate + Orthophosphate (R01826, EC 2.5.1.54). Catalysed by 3-deoxy-7-phosphoheptulonate synthase: EP12_06480, EP12_07175.
2) 2-Dehydro-3-deoxy-D-arabino-heptonate 7-phosphate <=> 3-Dehydroquinate. 2-Dehydro-3-deoxy-D-arabino-heptonate 7-phosphate <=> 3-Dehydroquinate + Orthophosphate (R03083, EC 4.2.3.4). Catalysed by 3-dehydroquinate synthase: EP12_02340.
3) 3-Dehydroquinate <=> 3-Dehydroshikimate. Reaction R03084. No gene is listed for this step.
4) 3-Dehydroshikimate <=> Shikimate. Shikimate + NADP+ <=> 3-Dehydroshikimate + NADPH + H+ (R02413, EC 1.1.1.25). Catalysed by shikimate dehydrogenase: EP12_00145.
5) Shikimate <=> Shikimate 3-phosphate. ATP + Shikimate <=> ADP + Shikimate 3-phosphate (R02412, EC 2.7.1.71). Catalysed by shikimate kinase: aroK (EP12_02345).
6) Shikimate 3-phosphate <=> 5-O-(1-Carboxyvinyl)-3-phosphoshikimate. Phosphoenolpyruvate + Shikimate 3-phosphate <=> Orthophosphate + 5-O-(1-Carboxyvinyl)-3-phosphoshikimate (R03460, EC 2.5.1.19). Catalysed by 3-phosphoshikimate 1-carboxyvinyltransferase: EP12_11175.
7) 5-O-(1-Carboxyvinyl)-3-phosphoshikimate <=> Chorismate. Reaction R01714. No gene is listed for this step.

De novo pyrimidine biosynthesis, glutamine (+ PRPP) => UMP (module M00051, partly present):
1) L-Glutamine <=> Carbamoyl phosphate. 2 ATP + L-Glutamine + HCO3- + H2O <=> 2 ADP + Orthophosphate + L-Glutamate + Carbamoyl phosphate (R00575, EC 6.3.5.5). Catalysed by carbamoyl-phosphate synthase large subunit: carB (EP12_07550); carbamoyl-phosphate synthase small subunit: EP12_07545.
2) Carbamoyl phosphate <=> N-Carbamoyl-L-aspartate. Reaction R01397. No gene is listed for this step.
